Serinicoccus-marinus (paromita98/RECONSTRUCTION-OF-GENOME-SCALE-METABOLIC-MODEL): benzoate biosynthesis II (CoA-independent, non-beta-oxidative)
Organism: Serinicoccus marinus
7 reactions and 7 genes.

1. L-phenylalanine ammonia-lyase (trans-cinnamate-forming) (rxn00495_c0), EC 4.3.1.23, 4.3.1.25
   L-Phenylalanine => NH3 + (E)-Cinnamate  (cytosol)
   Genes: NZ_CP043808_1_3081858_3080299

2. 4-hydroxybenzaldehyde:NAD+ oxidoreductase (rxn00957_c0), EC 1.2.1.28
   H2O + NAD + p-Hydroxybenzaldehyde <=> 2 H+ + NADH + 4-Hydroxybenzoate  (cytosol)
   Genes: NZ_CP043808_1_1169346_1170803 or NZ_CP043808_1_118565_117198 or NZ_CP043808_1_1243230_1244666

3. Benzaldehyde:NAD+ oxidoreductase (rxn01032_c0), EC 1.2.1.29
   H2O + NAD + Benzaldehyde <=> 2 H+ + NADH + Benzoate  (cytosol)
   Genes: NZ_CP043808_1_1169346_1170803 or NZ_CP043808_1_118433_117195 or NZ_CP043808_1_1233808_1234938 or NZ_CP043808_1_1243218_1244645

4. p-Methylbenzaldehyde:NADP+ oxidoreductase (rxn03601_c0), EC 1.2.1.28
   H2O + NADP + p-Tolualdehyde <=> 2 H+ + NADPH + Toluate  (cytosol)
   Genes: NZ_CP043808_1_1169346_1170803

5. rxn03934 (rxn03934_c0), EC 1.2.1.28
   H2O + NADP + o-Tolualdehyde <=> 2 H+ + NADPH + o-Toluate  (cytosol)
   Genes: NZ_CP043808_1_1169346_1170803

6. rxn03935 (rxn03935_c0), EC 1.2.1.28
   H2O + NADP + m-Tolualdehyde <=> 2 H+ + NADPH + m-toluate  (cytosol)
   Genes: NZ_CP043808_1_1169346_1170803

7. 3-hydroxybenzaldehyde:NAD+ oxidoreductase (rxn07482_c0), EC 1.2.1.28
   H2O + NAD + 3-Hydroxybenzaldehyde <=> 2 H+ + NADH + 3-Hydroxybenzoate  (cytosol)
   Genes: NZ_CP043808_1_1169346_1170803 or NZ_CP043808_1_118565_117198 or NZ_CP043808_1_1243230_1244666